One subsystem of Luo2022 - iLJ1162-genome-scale metabolic network Shewanella oneidensis MR-1 (matthew169169/aivc), a genome-scale metabolic model of Shewanella oneidensis MR-1: 58 reactions and 20 genes.
The model file names no subsystems; reactions are grouped by the subsystem or pathway that their identifiers have in BiGG, VMH, KEGG or MetaCyc, so a group may be only a fragment of its pathway.

1. 3-Methylbutanoyl-CoA:(acceptor) 2,3-oxidoreductase, EC 1.3.99.10
   FADH2 + Dimethylacryloyl-CoA => FAD + Isovaleryl-CoA  (cytosol)
   Genes: G_SO_1897 [SO_1897] Closed in the default model.

2. 3 methylbutanoyl CoA enzyme N6 dihydrolipoyllysine S 3 methylbutanoyltransferase, EC 2.3.1.168
   Dihydrolipoamide + Isovaleryl-CoA => CoA + H+ + S-(3-Methylbutanoyl)-dihydrolipoamide-E  (cytosol)
   Genes: G_SO_2341 [SO_2341]

3. 3_methylbutanoyl_CoA_enzyme_N6_dihydrolipoyllysine_S_3_methylbutanoyltransferase_c0 (reversible), EC 2.3.1.168
   CoA + H+ + S-(3-Methylbutanoyl)-dihydrolipoamide-E => Dihydrolipoamide + Isovaleryl-CoA  (cytosol)
   Genes: G_SO_2341 [SO_2341]

4. 2 methylpropanoyl CoA enzyme N6 dihydrolipoyllysine S 2 methylpropanoyltransferase, EC 2.3.1.168
   Dihydrolipoamide + Isobutyryl-CoA => CoA + S-(2-Methylpropionyl)-dihydrolipoamide  (cytosol)
   Genes: G_SO_2341 [SO_2341]

5. 2_methylpropanoyl_CoA_enzyme_N6_dihydrolipoyllysine_S_2_methylpropanoyltransferase_c0 (reversible), EC 2.3.1.168
   CoA + S-(2-Methylpropionyl)-dihydrolipoamide => Dihydrolipoamide + Isobutyryl-CoA  (cytosol)
   Genes: G_SO_2341 [SO_2341]

6. S 2 methylbutanoyl CoA enzyme N6 dihydrolipoyllysine S 2 methylbutanoyltransferase, EC 2.3.1.168
   Dihydrolipoamide + 2-Methylbutyryl-CoA => CoA + S-(2-Methylbutanoyl)-dihydrolipoamide-E  (cytosol)
   Genes: G_SO_2341 [SO_2341]

7. S_2_methylbutanoyl_CoA_enzyme_N6_dihydrolipoyllysine_S_2_methylbutanoyltransferase_c0 (reversible), EC 2.3.1.168
   CoA + S-(2-Methylbutanoyl)-dihydrolipoamide-E => Dihydrolipoamide + 2-Methylbutyryl-CoA  (cytosol)
   Genes: G_SO_2341 [SO_2341]

8. R07604_c0 (reversible), EC 1.2.4.4
   TPP + S-(2-Methylbutanoyl)-dihydrolipoamide-E => Lipoamide + 2-Methyl-1-hydroxybutyl-TPP  (cytosol)
   Genes: G_SO_2339 [SO_2339] and G_SO_2340 [SO_2340]

9. rxn07431, EC 1.2.4.4
   Lipoamide + 2-Methyl-1-hydroxypropyl-TPP => TPP + S-(2-Methylpropionyl)-dihydrolipoamide  (cytosol)
   Genes: G_SO_2339 [SO_2339] and G_SO_2340 [SO_2340]

10. rxn07430, EC 1.2.4.4
   TPP + H+ + 3-Methyl-2-oxobutanoate => CO2 + 2-Methyl-1-hydroxypropyl-TPP  (cytosol)
   Genes: G_SO_2340 [SO_2340] and G_SO_2339 [SO_2339]

11. R07600_c0 (reversible), EC 1.2.4.4
   TPP + S-(2-Methylpropionyl)-dihydrolipoamide => Lipoamide + 2-Methyl-1-hydroxypropyl-TPP  (cytosol)
   Genes: G_SO_2339 [SO_2339] and G_SO_2340 [SO_2340]

12. rxn07433, EC 1.2.4.4
   Lipoamide + 3-Methyl-1-hydroxybutyl-TPP => TPP + H+ + S-(3-Methylbutanoyl)-dihydrolipoamide-E  (cytosol)
   Genes: G_SO_2339 [SO_2339] and G_SO_2340 [SO_2340]

13. rxn07432, EC 1.2.4.4
   TPP + H+ + 4MOP => CO2 + 3-Methyl-1-hydroxybutyl-TPP  (cytosol)
   Genes: G_SO_2340 [SO_2340] and G_SO_2339 [SO_2339]

14. R07602_c0 (reversible), EC 1.2.4.4
   TPP + H+ + S-(3-Methylbutanoyl)-dihydrolipoamide-E => Lipoamide + 3-Methyl-1-hydroxybutyl-TPP  (cytosol)
   Genes: G_SO_2339 [SO_2339] and G_SO_2340 [SO_2340]

15. rxn07435, EC 1.2.4.4
   Lipoamide + 2-Methyl-1-hydroxybutyl-TPP => TPP + S-(2-Methylbutanoyl)-dihydrolipoamide-E  (cytosol)
   Genes: G_SO_2339 [SO_2339] and G_SO_2340 [SO_2340]

16. rxn07434, EC 1.2.4.4
   TPP + H+ + 3MOP => CO2 + 2-Methyl-1-hydroxybutyl-TPP  (cytosol)
   Genes: G_SO_2339 [SO_2339] and G_SO_2340 [SO_2340]

17. 3-Methylcrotonoyl-CoA:carbon-dioxide ligase (ADP-forming), EC 6.4.1.4
   ATP + H2CO3 + Dimethylacryloyl-CoA => ADP + Phosphate + H+ + 3-Methylglutaconyl-CoA  (cytosol)
   Genes: G_SO_1894 [SO_1894] and G_SO_1896 [SO_1896]

18. S_3_Hydroxy_3_methylglutaryl_CoA_hydro_lyase_trans_3_methylglutaconyl_CoA_forming_c0 (reversible), EC 4.2.1.18
   H2O + 3-Methylglutaconyl-CoA => HMG-CoA  (cytosol)
   Genes: G_SO_1895 [SO_1895]

19. S 3 Hydroxy 3 methylglutaryl CoA hydro lyase trans 3 methylglutaconyl CoA forming, EC 4.2.1.18
   HMG-CoA => H2O + 3-Methylglutaconyl-CoA  (cytosol)
   Genes: G_SO_1895 [SO_1895]

20. acetyl CoA propanoyl CoA 2 C acetyltransferase, EC 2.3.1.9
   Acetyl-CoA + Propionyl-CoA => CoA + 2-Methylacetoacetyl-CoA  (cytosol)
   Genes: G_SO_3089 [SO_3089] and G_SO_0020 [SO_0020]

21. acetyl_CoA_propanoyl_CoA_2_C_acetyltransferase_c0 (reversible), EC 2.3.1.9
   CoA + 2-Methylacetoacetyl-CoA => Acetyl-CoA + Propionyl-CoA  (cytosol)
   Genes: G_SO_3089 [SO_3089] and G_SO_0020 [SO_0020]

22. acetyl CoA propanoyl CoA 2 C acetyltransferase, EC 2.3.1.9
   Acetyl-CoA + Propionyl-CoA => CoA + 2-Methylacetoacetyl-CoA  (cytosol)
   Genes: G_SO_1677 [SO_1677]

23. acetyl_CoA_propanoyl_CoA_2_C_acetyltransferase_c0 (reversible), EC 2.3.1.9
   CoA + 2-Methylacetoacetyl-CoA => Acetyl-CoA + Propionyl-CoA  (cytosol)
   Genes: G_SO_1677 [SO_1677]

24. 2S_3S_3_hydroxy_2_methylbutanoyl_CoA_NAD_plus__oxidoreductase_c0 (reversible), EC 1.1.1.35
   NADH + H+ + 2-Methylacetoacetyl-CoA => NAD + 2-methyl-3-hydroxy-butyryl-CoA  (cytosol)
   Genes: G_SO_0021 [SO_0021]

25. (2S,3S)-3-hydroxy-2-methylbutanoyl-CoA:NAD+ oxidoreductase, EC 1.1.1.35
   NAD + 2-methyl-3-hydroxy-butyryl-CoA => NADH + H+ + 2-Methylacetoacetyl-CoA  (cytosol)
   Genes: G_SO_0021 [SO_0021]

26. 2S_3S_3_hydroxy_2_methylbutanoyl_CoA_NAD_plus__oxidoreductase_c0 (reversible), EC 1.1.1.35
   NADH + H+ + 2-Methylacetoacetyl-CoA => NAD + 2-methyl-3-hydroxy-butyryl-CoA  (cytosol)
   Genes: G_SO_3088 [SO_3088] and G_SO_1680 [SO_1680]

27. (2S,3S)-3-hydroxy-2-methylbutanoyl-CoA:NAD+ oxidoreductase, EC 1.1.1.35
   NAD + 2-methyl-3-hydroxy-butyryl-CoA => NADH + H+ + 2-Methylacetoacetyl-CoA  (cytosol)
   Genes: G_SO_3088 [SO_3088] and G_SO_1680 [SO_1680]

28. (2S,3S)-3-Hydroxy-2-methylbutanoyl-CoA hydro-liase, EC 4.2.1.17
   2-methyl-3-hydroxy-butyryl-CoA => H2O + Tiglyl-CoA  (cytosol)
   Genes: G_SO_3088 [SO_3088]

29. 2S_3S_3_Hydroxy_2_methylbutanoyl_CoA_hydro_liase_c0 (reversible), EC 4.2.1.17
   H2O + Tiglyl-CoA => 2-methyl-3-hydroxy-butyryl-CoA  (cytosol)
   Genes: G_SO_3088 [SO_3088]

30. (2S,3S)-3-Hydroxy-2-methylbutanoyl-CoA hydro-liase, EC 4.2.1.17
   2-methyl-3-hydroxy-butyryl-CoA => H2O + Tiglyl-CoA  (cytosol)
   Genes: G_SO_3908 [SO_3908]

31. 2S_3S_3_Hydroxy_2_methylbutanoyl_CoA_hydro_liase_c0 (reversible), EC 4.2.1.17
   H2O + Tiglyl-CoA => 2-methyl-3-hydroxy-butyryl-CoA  (cytosol)
   Genes: G_SO_3908 [SO_3908]

32. (2S,3S)-3-Hydroxy-2-methylbutanoyl-CoA hydro-liase, EC 4.2.1.17
   2-methyl-3-hydroxy-butyryl-CoA => H2O + Tiglyl-CoA  (cytosol)
   Genes: G_SO_0572 [SO_0572]

33. 2S_3S_3_Hydroxy_2_methylbutanoyl_CoA_hydro_liase_c0 (reversible), EC 4.2.1.17
   H2O + Tiglyl-CoA => 2-methyl-3-hydroxy-butyryl-CoA  (cytosol)
   Genes: G_SO_0572 [SO_0572]

34. (2S,3S)-3-Hydroxy-2-methylbutanoyl-CoA hydro-liase, EC 4.2.1.17
   2-methyl-3-hydroxy-butyryl-CoA => H2O + Tiglyl-CoA  (cytosol)
   Genes: G_SO_0021 [SO_0021]

35. 2S_3S_3_Hydroxy_2_methylbutanoyl_CoA_hydro_liase_c0 (reversible), EC 4.2.1.17
   H2O + Tiglyl-CoA => 2-methyl-3-hydroxy-butyryl-CoA  (cytosol)
   Genes: G_SO_0021 [SO_0021]

36. (2S,3S)-3-Hydroxy-2-methylbutanoyl-CoA hydro-liase, EC 4.2.1.17
   2-methyl-3-hydroxy-butyryl-CoA => H2O + Tiglyl-CoA  (cytosol)
   Genes: G_SO_1680 [SO_1680]

37. 2S_3S_3_Hydroxy_2_methylbutanoyl_CoA_hydro_liase_c0 (reversible), EC 4.2.1.17
   H2O + Tiglyl-CoA => 2-methyl-3-hydroxy-butyryl-CoA  (cytosol)
   Genes: G_SO_1680 [SO_1680]

38. L-leucine:NAD+ oxidoreductase(deaminating), EC 1.4.1.9
   H2O + NAD + L-Leucine => NADH + NH3 + H+ + 4MOP  (cytosol)
   Genes: G_SO_2638 [SO_2638]

39. L_Leucine_2_oxoglutarate_aminotransferase_c0 (reversible), EC 2.6.1.67
   L-Glutamate + 4MOP => 2-Oxoglutarate + L-Leucine  (cytosol)
   Genes: G_SO_0340 [SO_0340]

40. L-Leucine:2-oxoglutarate aminotransferase, EC 2.6.1.67
   2-Oxoglutarate + L-Leucine => L-Glutamate + 4MOP  (cytosol)
   Genes: G_SO_0340 [SO_0340]

41. L-Valine:2-oxoglutarate aminotransferase, EC 2.6.1.6
   L-Glutamate + 3-Methyl-2-oxobutanoate => 2-Oxoglutarate + L-Valine  (cytosol)
   Genes: G_SO_0340 [SO_0340]

42. L-Valine:NAD+ oxidoreductase(deaminating), EC 1.4.1.9
   H2O + NAD + L-Valine => NADH + NH3 + H+ + 3-Methyl-2-oxobutanoate  (cytosol)
   Genes: G_SO_2638 [SO_2638]

43. L-Isoleucine:2-oxoglutarate aminotransferase, EC 2.6.1.42
   L-Glutamate + 3MOP => 2-Oxoglutarate + L-Isoleucine  (cytosol)
   Genes: G_SO_0340 [SO_0340]

44. (2S)-alpha-Leucine 2,3-aminomutase, EC 5.4.3.7
   L-Leucine => L-beta-Leucine  (cytosol)
   Genes: 211586.77.peg.4449

45. 2S_alpha_leucine_2_3_aminomutase_c0 (reversible), EC 5.4.3.7
   L-beta-Leucine => L-Leucine  (cytosol)
   Genes: 211586.77.peg.4449

46. L-Alanine:3-oxopropanoate aminotransferase, EC 2.6.1.18
   L-Alanine + 3-Oxo-2-methylpropanoate => Pyruvate + L-3-Amino-isobutyrate  (cytosol)
   Genes: G_SO_3497 [SO_3497]

47. L_Alanine_3_oxopropanoate_aminotransferase_c0 (reversible), EC 2.6.1.18
   Pyruvate + L-3-Amino-isobutyrate => L-Alanine + 3-Oxo-2-methylpropanoate  (cytosol)
   Genes: G_SO_3497 [SO_3497]

48. (S)-3-Hydroxyisobutyryl-CoA hydro-lyase, EC 4.2.1.17
   H2O + Methacrylyl-CoA => (S)-3-Hydroxyisobutyryl-CoA  (cytosol)
   Genes: G_SO_1680 [SO_1680]

49. S_3_Hydroxyisobutyryl_CoA_hydro_lyase_c0 (reversible), EC 4.2.1.17
   (S)-3-Hydroxyisobutyryl-CoA => H2O + Methacrylyl-CoA  (cytosol)
   Genes: G_SO_1680 [SO_1680]

50. (S)-3-Hydroxyisobutyryl-CoA hydro-lyase, EC 4.2.1.17
   H2O + Methacrylyl-CoA => (S)-3-Hydroxyisobutyryl-CoA  (cytosol)
   Genes: G_SO_0021 [SO_0021]

51. S_3_Hydroxyisobutyryl_CoA_hydro_lyase_c0 (reversible), EC 4.2.1.17
   (S)-3-Hydroxyisobutyryl-CoA => H2O + Methacrylyl-CoA  (cytosol)
   Genes: G_SO_0021 [SO_0021]

52. (S)-3-Hydroxyisobutyryl-CoA hydro-lyase, EC 4.2.1.17
   H2O + Methacrylyl-CoA => (S)-3-Hydroxyisobutyryl-CoA  (cytosol)
   Genes: G_SO_0572 [SO_0572]

53. S_3_Hydroxyisobutyryl_CoA_hydro_lyase_c0 (reversible), EC 4.2.1.17
   (S)-3-Hydroxyisobutyryl-CoA => H2O + Methacrylyl-CoA  (cytosol)
   Genes: G_SO_0572 [SO_0572]

54. (S)-3-Hydroxyisobutyryl-CoA hydro-lyase, EC 4.2.1.17
   H2O + Methacrylyl-CoA => (S)-3-Hydroxyisobutyryl-CoA  (cytosol)
   Genes: G_SO_3908 [SO_3908]

55. S_3_Hydroxyisobutyryl_CoA_hydro_lyase_c0 (reversible), EC 4.2.1.17
   (S)-3-Hydroxyisobutyryl-CoA => H2O + Methacrylyl-CoA  (cytosol)
   Genes: G_SO_3908 [SO_3908]

56. (S)-3-Hydroxyisobutyryl-CoA hydro-lyase, EC 4.2.1.17
   H2O + Methacrylyl-CoA => (S)-3-Hydroxyisobutyryl-CoA  (cytosol)
   Genes: G_SO_3088 [SO_3088]

57. S_3_Hydroxyisobutyryl_CoA_hydro_lyase_c0 (reversible), EC 4.2.1.17
   (S)-3-Hydroxyisobutyryl-CoA => H2O + Methacrylyl-CoA  (cytosol)
   Genes: G_SO_3088 [SO_3088]

58. (S)-3-Hydroxyisobutyryl-CoA hydrolase, EC 3.1.2.4
   H2O + (S)-3-Hydroxyisobutyryl-CoA => CoA + H+ + 3-Hydroxyisobutyrate  (cytosol)
   Genes: G_SO_1681 [SO_1681]

Subsystem: Valine, leucine and isoleucine degradation